Organism: Homo sapiens
Category: Metabolite Pathway / Metabolic

## Description
A triglyceride (TG, triacylglycerol, TAG, or triacylglyceride) is an ester derived from glycerol and three fatty acids. Triglycerides are the main constituents of body fat in humans and other animals, as well as vegetable fat. They are also present in the blood to enable the bidirectional transference of adipose fat and blood glucose from the liver, and are a major component of human skin oils. (Wikipedia) De novo biosynthesis of triglycerides is also known as the phosphatidic acid pathway, and it is mainly associated with the liver and adipose tissue. All membrane-localized enzymes are coloured dark green in the image. First, dihydroxyacetone phosphate (or glycerone phosphate) from glycolysis is used by the cytosolic enzyme glycerol-3-phosphate dehydrogenase [NAD(+)] to synthesize sn-glycerol 3-phosphate. Second, the mitochondrial outer membrane enzyme glycerol-3-phosphate acyltransferase esterifies an acyl-group to the sn-1 position of sn-glycerol 3-phosphate to form 1-acyl-sn-glycerol 3-phosphate (lysophosphatidic acid or LPA). The next three steps are localized to the endoplasmic reticulum membrane. The enzyme 1-acyl-sn-glycerol-3-phosphate acyltransferase converts LPA into phosphatidic acid (1,2-diacyl-sn-glycerol 3-phosphate) by esterifying an acyl-group to the sn-2 position of the glycerol backbone. Next, magnesium-dependent phosphatidate phosphatase catalyzes the conversion of phosphatidic acid into diacylglycerol. Last, the enzyme diacylglycerol O-acyltransferase synthesizes triacylglycerol from diacylglycerol and a fatty acyl-CoA.

## Steps
1. NADH + Dihydroxyacetone phosphate + Hydrogen Ion => NAD + Glycerol 3-phosphate; enzyme: Glycerol-3-phosphate dehydrogenase [NAD(+)], cytoplasmic (GPD1)
2. Octanoyl-CoA + Glycerol 3-phosphate => Coenzyme A + LPA(8:0/0:0); enzyme: Glycerol-3-phosphate acyltransferase 1, mitochondrial (GPAM)
3. LPA(8:0/0:0) + Octanoyl-CoA => Coenzyme A + PA(8:0/8:0); enzyme: 1-acyl-sn-glycerol-3-phosphate acyltransferase alpha (AGPAT1)
4. PA(8:0/8:0) + Water => DG(8:0/8:0/0:0) + Phosphate; enzyme: Phosphatidate phosphatase LPIN1 (LPIN1)
5. DG(8:0/8:0/0:0) + Decanoyl-CoA => TG(8:0/8:0/10:0) + Coenzyme A; enzyme: Diacylglycerol O-acyltransferase 1 (DGAT1)

## Linked pathways
Glycolysis via Dihydroxyacetone phosphate

## Proteins
Glycerol-3-phosphate acyltransferase 1, mitochondrial (GPAM, Q9HCL2); Glycerol-3-phosphate dehydrogenase [NAD(+)], cytoplasmic (GPD1, P21695); 1-acyl-sn-glycerol-3-phosphate acyltransferase alpha (AGPAT1, Q99943); Diacylglycerol O-acyltransferase 1 (DGAT1, O75907); Phosphatidate phosphatase LPIN1 (LPIN1, Q14693)

## Metabolites
Coenzyme A; DG(8:0/8:0/0:0); Decanoyl-CoA; Dihydroxyacetone phosphate; Glycerol 3-phosphate; Hydrogen Ion; LPA(8:0/0:0); NAD; NADH; Octanoyl-CoA; PA(8:0/8:0); Phosphate; TG(8:0/8:0/10:0); Water

## References
PMID 18238778, PMID 21873652, PMID 16214399, PMID 8944226, PMID 24549054, PMID 7772607, PMID 14702039, PMID 17974005

Pathway: De Novo Triacylglycerol Biosynthesis TG(8:0/8:0/10:0) (SMP0026837, PW027712)